Vitamin B2 metabolism in Porphyromonas endodontalis ATCC 35406
Subsystem of AGORA 1.03 Porphyromonas endodontalis ATCC 35406, a genome-scale metabolic model of Porphyromonas endodontalis ATCC 35406. It holds 13 reactions and 13 genes.

1. 3,4-Dihydroxy-2-butanone-4-phosphate synthase, EC 4.1.99.12
   D-ribulose 5-phosphate(2-) => 3,4-dihydroxy-2-butanone 4-phosphate + Formate + proton  (cytosol)
   Genes: 553175.3.peg.469 or 553175.3.peg.565

2. riboflavin synthase, EC 2.5.1.78, 2.5.1.9
   4-(1-D-Ribitylamino)-5-aminouracil + 3,4-dihydroxy-2-butanone 4-phosphate => 6,7-Dimethyl-8-(1-D-ribityl)lumazine + 2 Water + hydrogenphosphate  (cytosol)
   Genes: 553175.3.peg.874

3. riboflavin synthase, EC 2.5.1.9
   2 6,7-Dimethyl-8-(1-D-ribityl)lumazine => 4-(1-D-Ribitylamino)-5-aminouracil + Riboflavin  (cytosol)
   Genes: 553175.3.peg.1424

4. flavin reductase (NAD), EC 1.5.1.36, 1.5.1.41
   proton + Nicotinamide adenine dinucleotide - reduced + Riboflavin => Nicotinamide adenine dinucleotide + Reduced riboflavin  (cytosol)
   Genes: g.2242.peg.898

5. Riboflavin Kinase, EC 2.7.1.26
   ATP + Riboflavin => ADP + FMN + proton  (cytosol)
   Genes: 553175.3.peg.584

6. FMN Adenylyltransferase, EC 2.7.7.2
   ATP + FMN + proton => Flavin adenine dinucleotide oxidized + Diphosphate  (cytosol)
   Genes: 553175.3.peg.584

7. GTP cyclohydrolase II
   GTP + 3 Water => 2,5-Diamino-6-hydroxy-4-(5-phosphoribosylamino)-pyrimidine + Formate + 2 proton + Diphosphate  (cytosol)
   Genes: g.2242.peg.1724

8. diaminohydroxyphosphoribosylaminopyrimidine deaminase
   2,5-Diamino-6-hydroxy-4-(5-phosphoribosylamino)-pyrimidine + Water + proton => 5-Amino-6-(5-phosphoribosylamino)uracil + Ammonium  (cytosol)
   Genes: g.2242.peg.1282 and g.2242.peg.1282

9. 5-amino-6-(5-phosphoribosylamino)uracil reductase, EC 1.1.1.193
   5-Amino-6-(5-phosphoribosylamino)uracil + proton + Nicotinamide adenine dinucleotide phosphate - reduced => 5-Amino-6-(5-phosphoribitylamino)uracil + Nicotinamide adenine dinucleotide phosphate  (cytosol)
   Genes: 553175.3.peg.66

10. GTP cyclohydrolase II (25drapp), EC 3.5.4.25
   GTP + 3 Water => 2,5-Diamino-6-(ribosylamino)-4-(3H)-pyrimidinone 5-phosphate + Formate + 2 proton + Diphosphate  (cytosol)
   Genes: 553175.3.peg.565

11. diaminohydroxyphosphoribosylaminopryrimidine deaminase (25drapp), EC 3.5.4.26
   2,5-Diamino-6-(ribosylamino)-4-(3H)-pyrimidinone 5-phosphate + Water + proton => 5-Amino-6-(5-phosphoribosylamino)uracil + Ammonium  (cytosol)
   Genes: 553175.3.peg.66

12. GTP diphosphokinase, EC 2.7.6.5
   ATP + GTP => AMP + Guanosine 3-diphosphate 5-triphosphate + proton  (cytosol)
   Genes: g.2242.peg.1359 or g.2242.peg.554

13. 5-Nucleotidase (dTMP), EC 3.1.3.35, 3.1.3.5, 3.1.3.89
   Water + NMN => hydrogenphosphate + N-Ribosylnicotinamide  (cytosol)
   Genes: g.2242.peg.179 or g.2242.peg.451